A KEGG organism pathway
Organism: Arthrobacter citreus (Prokaryotes > Bacteria > Actinomycetota > Arthrobacter) (part 8 of 8)
Genes are placed on KEGG's reference pathway by orthology. The organism may not use every step.

Further reactions:
4-Carboxy-4-hydroxy-2-oxoadipate <=> Oxaloacetate. 4-Carboxy-4-hydroxy-2-oxoadipate <=> Oxaloacetate + Pyruvate (R00350, EC 4.1.3.17). Catalysed by 4-hydroxy-4-methyl-2-oxoglutarate aldolase: HPK19_08285.
4-Hydroxy-2-oxoglutarate <=> Glyoxylate. 4-Hydroxy-2-oxoglutarate <=> Pyruvate + Glyoxylate (R00470, EC 4.1.3.42). Catalysed by 2-dehydro-3-deoxyphosphogluconate aldolase / (4S)-4-hydroxy-2-oxoglutarate aldolase: HPK19_00530.
L-Asparagine <=> L-Aspartate. ATP + L-Aspartate + Ammonia <=> AMP + Diphosphate + L-Asparagine (R00483, EC 6.3.1.1). Catalysed by aspartate--ammonia ligase: asnA (HPK19_03820).
L-Asparagine <=> L-Aspartate. L-Asparagine + H2O <=> L-Aspartate + Ammonia (R00485, EC 3.5.1.1). Catalysed by L-asparaginase: HPK19_02835.
L-Asparagine <=> L-Aspartate. ATP + L-Aspartate + L-Glutamine + H2O <=> AMP + Diphosphate + L-Asparagine + L-Glutamate (R00578, EC 6.3.5.4). Catalysed by asparagine synthase (glutamine-hydrolysing): asnB (HPK19_12210).
ITP <=> IDP. ITP + H2O <=> IDP + Orthophosphate (R00719, EC 3.6.1.73). Catalysed by inosine/xanthosine triphosphatase: HPK19_22150.
ITP <=> IMP. ITP + H2O <=> IMP + Diphosphate (R00720, EC 3.6.1.66). Catalysed by XTP/dITP diphosphohydrolase: HPK19_23285.
ITP <=> IDP. ATP + IDP <=> ADP + ITP (R00722, EC 2.7.4.6). Catalysed by nucleoside-diphosphate kinase: ndk.
Ethanol <=> Acetaldehyde. Ethanol + NADP+ <=> Acetaldehyde + NADPH + H+ (R00746, EC 1.1.1.2). Catalysed by alcohol dehydrogenase (NADP+): HPK19_11475.
Ethanol <=> Acetaldehyde. Ethanol + NAD+ <=> Acetaldehyde + NADH + H+ (R00754, EC 1.1.1.1). Catalysed by S-(hydroxymethyl)glutathione dehydrogenase / alcohol dehydrogenase: HPK19_14090; acetaldehyde dehydrogenase / alcohol dehydrogenase: adhE.
Maltose 6'-phosphate <=> D-Glucose 6-phosphate. H2O + Maltose 6'-phosphate <=> D-Glucose + D-Glucose 6-phosphate (R00838, EC 3.2.1.122). Catalysed by maltose-6'-phosphate glucosidase: HPK19_17680.
Dolichyl phosphate D-mannose <=> GDP-mannose + Dolichyl phosphate. GDP-mannose + Dolichyl phosphate <=> GDP + Dolichyl phosphate D-mannose (R01009, EC 2.4.1.83). Catalysed by dolichol phosphate-mannose biosynthesis regulatory protein: HPK19_17190.
D-Ribose <=> D-Ribose 5-phosphate. ATP + D-Ribose <=> ADP + D-Ribose 5-phosphate (R01051, EC 2.7.1.15). Catalysed by ribokinase: HPK19_00555.
ADP-ribose <=> D-Ribose 5-phosphate. ADP-ribose + H2O <=> AMP + D-Ribose 5-phosphate (R01054, EC 3.6.1.13, 3.6.1.-). Catalysed by ADP-ribose diphosphatase: HPK19_02470.
Butanal <=> Butanoyl-CoA. Butanal + CoA + NAD+ <=> Butanoyl-CoA + NADH + H+ (R01172, EC 1.2.1.10). Catalysed by acetaldehyde dehydrogenase / alcohol dehydrogenase: adhE; acetaldehyde dehydrogenase: HPK19_02425.
Butanoylphosphate <=> Butanoyl-CoA. Butanoyl-CoA + Orthophosphate <=> CoA + Butanoylphosphate (R01174, EC 2.3.1.19). Catalysed by phosphate butyryltransferase: yqiS (HPK19_01725).
2-Oxosuccinamate <=> Oxaloacetate. 2-Oxosuccinamate + H2O <=> Oxaloacetate + Ammonia (R00348, EC 3.5.1.3). Catalysed by omega-amidase: HPK19_08175.
Acyl-[acyl-carrier protein] <=> trans-2,3-Dehydroacyl-[acyl-carrier protein]. Acyl-[acyl-carrier protein] + NADP+ <=> trans-2,3-Dehydroacyl-[acyl-carrier protein] + NADPH + H+ (R01404, EC 1.3.1.10). Catalysed by enoyl-[acyl-carrier protein] reductase I: fabI.
1,4-beta-D-Xylan <=> D-Xylose. D-Xylose + 1,4-beta-D-Xylan <=> 1,4-beta-D-Xylan + H2O (R01433, EC 3.2.1.37). Catalysed by xylan 1,4-beta-xylosidase: HPK19_17505.
D-Xylose <=> D-Xylulose (R01432, EC 5.3.1.5). Catalysed by xylose isomerase: xylA.
Cob(I)alamin <=> Cobamide coenzyme. ATP + Cob(I)alamin <=> Triphosphate + Cobamide coenzyme (R01492, EC 2.5.1.17). Catalysed by cob(I)alamin adenosyltransferase: HPK19_02760.
Deoxycytidine <=> dCMP. dCMP + H2O <=> Deoxycytidine + Orthophosphate (R01664, EC 3.1.3.5). Catalysed by 5'-nucleotidase: HPK19_01435, HPK19_15135; 2',3'-cyclic-nucleotide 2'-phosphodiesterase / 3'-nucleotidase / 5'-nucleotidase: HPK19_11325.
Deoxycytidine <=> dCMP. ATP + Deoxycytidine <=> ADP + dCMP (R01666, EC 2.7.1.74). Catalysed by deoxyadenosine/deoxycytidine kinase: HPK19_17980.
Butanoylphosphate <=> Butanoic acid. ATP + Butanoic acid <=> ADP + Butanoylphosphate (R01688, EC 2.7.2.7). Catalysed by butyrate kinase: HPK19_01735.
Butanoic acid <=> Butanoyl-CoA. Butanoyl-CoA + Acetate <=> Butanoic acid + Acetyl-CoA (R01179, EC 2.8.3.8). Catalysed by acetate CoA/acetoacetate CoA-transferase alpha subunit: HPK19_02040, HPK19_20010; acetate CoA/acetoacetate CoA-transferase beta subunit: HPK19_02045, HPK19_20015.
Pyridoxal <=> Pyridoxamine. Pyridoxamine + H2O + Oxygen <=> Pyridoxal + Ammonia + Hydrogen peroxide (R01710, EC 1.4.3.5). Catalysed by pyridoxamine 5'-phosphate oxidase: pdxH.
Pyridoxal <=> Pyridoxine. Pyridoxine + Oxygen <=> Pyridoxal + Hydrogen peroxide (R01711, EC 1.4.3.5). Catalysed by pyridoxamine 5'-phosphate oxidase: pdxH.
(R)-S-Lactoylglutathione <=> (R)-Lactate. (R)-S-Lactoylglutathione + H2O <=> Glutathione + (R)-Lactate (R01736, EC 3.1.2.6). Catalysed by hydroxyacylglutathione hydrolase: HPK19_01350, HPK19_22900.
O-Acetyl-L-homoserine <=> L-Homoserine. Acetyl-CoA + L-Homoserine <=> CoA + O-Acetyl-L-homoserine (R01776, EC 2.3.1.31). Catalysed by homoserine O-succinyltransferase/O-acetyltransferase: metA.
O-Acetyl-L-homoserine <=> L-Homocysteine. O-Acetyl-L-homoserine + Thiosulfate + Thioredoxin + H+ <=> L-Homocysteine + Sulfite + Thioredoxin disulfide + Acetate (R02026). Catalysed by cystathionine gamma-synthase: HPK19_08855.
Imidazole-4-acetaldehyde <=> Imidazole-4-acetate. Imidazole-4-acetaldehyde + NAD+ + H2O <=> Imidazole-4-acetate + NADH + H+ (R04065, EC 1.2.1.3). Catalysed by aldehyde dehydrogenase (NAD+): HPK19_10805, HPK19_14095.
N-Methylhistamine <=> Methylimidazole acetaldehyde. N-Methylhistamine + H2O + Oxygen <=> Methylimidazole acetaldehyde + Ammonia + Hydrogen peroxide (R04674, EC 1.4.3.4). Catalysed by monoamine oxidase: HPK19_11835, HPK19_12785, HPK19_12970, HPK19_15545.
D-Mannitol 1-phosphate <=> D-Fructose 6-phosphate. D-Mannitol 1-phosphate + NAD+ <=> D-Fructose 6-phosphate + NADH + H+ (R00758, EC 1.1.1.17). Catalysed by mannitol-1-phosphate 5-dehydrogenase: HPK19_16405.
(S)-Lactaldehyde <=> Methylglyoxal. (S)-Lactaldehyde + NADP+ <=> Methylglyoxal + NADPH + H+ (R02260, EC 1.1.1.283). Catalysed by methylglyoxal/glyoxal reductase: HPK19_12670, HPK19_18945.
Nicotinamide-beta-riboside <=> Nicotinamide. Nicotinamide-beta-riboside + Orthophosphate <=> Nicotinamide + alpha-D-Ribose 1-phosphate (R02294, EC 2.4.2.1). Catalysed by purine-nucleoside phosphorylase: HPK19_02520, HPK19_17400; purine-nucleoside phosphorylase: deoD.
Nicotinamide-beta-riboside <=> Nicotinamide D-ribonucleotide. Nicotinamide D-ribonucleotide + H2O <=> Nicotinamide-beta-riboside + Orthophosphate (R02323, EC 3.1.3.5). Catalysed by 5'-nucleotidase: HPK19_01435, HPK19_15135; 2',3'-cyclic-nucleotide 2'-phosphodiesterase / 3'-nucleotidase / 5'-nucleotidase: HPK19_11325.
Nicotinamide D-ribonucleotide <=> NAD+. ATP + Nicotinamide D-ribonucleotide <=> Diphosphate + NAD+ (R00137, EC 2.7.7.18). Catalysed by nicotinate-nucleotide adenylyltransferase: nadD.
Deoxycytidine <=> Deoxyuridine. Deoxycytidine + H2O <=> Deoxyuridine + Ammonia (R02485, EC 3.5.4.5). Catalysed by cytidine deaminase: HPK19_01070, HPK19_16995.
Deoxyuridine <=> dUMP. ATP + Deoxyuridine <=> ADP + dUMP (R02099, EC 2.7.1.21). Catalysed by thymidine kinase: HPK19_17080.
Deoxyuridine <=> dUMP. dUMP + H2O <=> Deoxyuridine + Orthophosphate (R02102, EC 3.1.3.5). Catalysed by 5'-nucleotidase: HPK19_01435, HPK19_15135; 2',3'-cyclic-nucleotide 2'-phosphodiesterase / 3'-nucleotidase / 5'-nucleotidase: HPK19_11325.
Deoxyuridine <=> Uracil. Deoxyuridine + Orthophosphate <=> Uracil + 2-Deoxy-D-ribose 1-phosphate (R02484, EC 2.4.2.2, 2.4.2.1). Catalysed by pyrimidine-nucleoside phosphorylase: HPK19_02525; purine-nucleoside phosphorylase: HPK19_02520, HPK19_17400; purine-nucleoside phosphorylase: deoD.
(R)-S-Lactoylglutathione <=> Methylglyoxal. (R)-S-Lactoylglutathione <=> Glutathione + Methylglyoxal (R02530, EC 4.4.1.5). Catalysed by lactoylglutathione lyase: HPK19_02265, HPK19_04535, HPK19_05725, HPK19_09215.
Mannitol <=> D-Mannitol 1-phosphate. Protein N(pi)-phospho-L-histidine + Mannitol <=> Protein histidine + D-Mannitol 1-phosphate (R02704, EC 2.7.1.197). Catalysed by mannitol PTS system EIIA component: HPK19_16410; mannitol PTS system EIICBA or EIICB component: HPK19_16420.
beta-D-Fructose 6-phosphate <=> alpha-D-Glucose 6-phosphate. alpha-D-Glucose 6-phosphate <=> beta-D-Fructose 6-phosphate (R02740, EC 5.3.1.9). Catalysed by glucose-6-phosphate isomerase: HPK19_14945.
2-Deoxy-D-ribose 1-phosphate <=> 2-Deoxy-D-ribose 5-phosphate (R02749, EC 5.4.2.7). Catalysed by phosphopentomutase: deoB.
2-Deoxy-D-ribose 5-phosphate <=> D-Glyceraldehyde 3-phosphate. 2-Deoxy-D-ribose 5-phosphate <=> D-Glyceraldehyde 3-phosphate + Acetaldehyde (R01066, EC 4.1.2.4). Catalysed by deoxyribose-phosphate aldolase: deoC (HPK19_01025), deoC (HPK19_17000).
2-Deoxy-D-ribose 5-phosphate <=> Deoxyribose. 2-Deoxy-D-ribose 5-phosphate + ADP <=> Deoxyribose + ATP (R02750, EC 2.7.1.15). Catalysed by ribokinase: HPK19_00555.
3-Oxoacyl-[acyl-carrier protein] <=> (3R)-3-Hydroxyacyl-[acyl-carrier protein]. (3R)-3-Hydroxyacyl-[acyl-carrier protein] + NADP+ <=> 3-Oxoacyl-[acyl-carrier protein] + NADPH + H+ (R02767, EC 1.1.1.100). Catalysed by 3-oxoacyl-[acyl-carrier protein] reductase: HPK19_04135, fabG, HPK19_09310, HPK19_22690.
(3R)-3-Hydroxyacyl-[acyl-carrier protein] <=> trans-2,3-Dehydroacyl-[acyl-carrier protein]. (3R)-3-Hydroxyacyl-[acyl-carrier protein] <=> trans-2,3-Dehydroacyl-[acyl-carrier protein] + H2O (R10208, EC 4.2.1.59). Catalysed by 3-hydroxyacyl-[acyl-carrier-protein] dehydratase: fabZ.
UDP-N-acetylmuramoyl-L-alanine <=> UDP-N-acetylmuramoyl-L-alanyl-D-glutamate. ATP + UDP-N-acetylmuramoyl-L-alanine + D-Glutamate <=> ADP + Orthophosphate + UDP-N-acetylmuramoyl-L-alanyl-D-glutamate (R02783, EC 6.3.2.9). Catalysed by UDP-N-acetylmuramoylalanine--D-glutamate ligase: HPK19_10035.
UDP-N-acetylmuramoyl-L-alanyl-gamma-D-glutamyl-L-lysine <=> UDPMurNAc(oyl-L-Ala-D-gamma-Glu-L-Lys-D-Ala-D-Ala). ATP + UDP-N-acetylmuramoyl-L-alanyl-gamma-D-glutamyl-L-lysine + D-Alanyl-D-alanine <=> ADP + Orthophosphate + UDPMurNAc(oyl-L-Ala-D-gamma-Glu-L-Lys-D-Ala-D-Ala) (R04573, EC 6.3.2.10). Catalysed by UDP-N-acetylmuramoyl-tripeptide--D-alanyl-D-alanine ligase: HPK19_19030.
UDPMurNAc(oyl-L-Ala-D-gamma-Glu-L-Lys-D-Ala-D-Ala) <=> MurAc(oyl-L-Ala-D-gamma-Glu-L-Lys-D-Ala-D-Ala)-diphospho-undecaprenol. UDPMurNAc(oyl-L-Ala-D-gamma-Glu-L-Lys-D-Ala-D-Ala) + di-trans,poly-cis-Undecaprenyl phosphate <=> UMP + MurAc(oyl-L-Ala-D-gamma-Glu-L-Lys-D-Ala-D-Ala)-diphospho-undecaprenol (R05629, EC 2.7.8.13). Catalysed by phospho-N-acetylmuramoyl-pentapeptide-transferase: mraY, HPK19_10040.
MurAc(oyl-L-Ala-D-gamma-Glu-L-Lys-D-Ala-D-Ala)-diphospho-undecaprenol <=> Undecaprenyl-diphospho-N-acetylmuramoyl-(N-acetylglucosamine)-L-alanyl-gamma-D-glutamyl-L-lysyl-D-alanyl-D-alanine. MurAc(oyl-L-Ala-D-gamma-Glu-L-Lys-D-Ala-D-Ala)-diphospho-undecaprenol + UDP-N-acetyl-alpha-D-glucosamine <=> Undecaprenyl-diphospho-N-acetylmuramoyl-(N-acetylglucosamine)-L-alanyl-gamma-D-glutamyl-L-lysyl-D-alanyl-D-alanine + UDP (R05662, EC 2.4.1.227). Catalysed by UDP-N-acetylglucosamine--N-acetylmuramyl-(pentapeptide) pyrophosphoryl-undecaprenol N-acetylglucosamine transferase: HPK19_07120, murG.
XTP <=> Xanthosine 5'-phosphate. XTP + H2O <=> Xanthosine 5'-phosphate + Diphosphate (R02720, EC 3.6.1.66). Catalysed by XTP/dITP diphosphohydrolase: HPK19_23285.
5-Hydroxyindoleacetaldehyde <=> Serotonin. Serotonin + H2O + Oxygen <=> 5-Hydroxyindoleacetaldehyde + Ammonia + Hydrogen peroxide (R02908, EC 1.4.3.4). Catalysed by monoamine oxidase: HPK19_11835, HPK19_12785, HPK19_12970, HPK19_15545.
Pantetheine <=> Pantetheine 4'-phosphate. ATP + Pantetheine <=> ADP + Pantetheine 4'-phosphate (R02971, EC 2.7.1.33). Catalysed by type III pantothenate kinase: HPK19_18270.
3-Mercaptolactate <=> Mercaptopyruvate. 3-Mercaptolactate + NAD+ <=> Mercaptopyruvate + NADH + H+ (R03104, EC 1.1.1.27). Catalysed by L-lactate dehydrogenase: HPK19_01315.
UDP-N-acetylmuramoyl-L-alanine <=> UDP-N-acetylmuramate. ATP + UDP-N-acetylmuramate + L-Alanine <=> ADP + Orthophosphate + UDP-N-acetylmuramoyl-L-alanine (R03193, EC 6.3.2.8). Catalysed by UDP-N-acetylmuramate--alanine ligase: HPK19_22180.
O-Acetyl-L-homoserine <=> L-Cystathionine. O-Acetyl-L-homoserine + L-Cysteine <=> L-Cystathionine + Acetate (R03217, EC 2.5.1.48). Catalysed by cystathionine gamma-synthase: HPK19_08855.
4-Trimethylammoniobutanal <=> 4-Trimethylammoniobutanoate. 4-Trimethylammoniobutanal + NAD+ + H2O <=> 4-Trimethylammoniobutanoate + NADH + H+ (R03283, EC 1.2.1.3). Catalysed by aldehyde dehydrogenase (NAD+): HPK19_10805, HPK19_14095.
3-Hydroxyphenylacetate <=> 3,4-Dihydroxyphenylacetate. 3-Hydroxyphenylacetate + Oxygen + NADH + H+ <=> 3,4-Dihydroxyphenylacetate + NAD+ + H2O (R03299, EC 1.14.14.9). Catalysed by anthranilate 3-monooxygenase (FAD) / 4-hydroxyphenylacetate 3-monooxygenase: HPK19_02390.
1-(1-Alkenyl)-sn-glycero-3-phosphoethanolamine <=> sn-Glycero-3-phosphoethanolamine. 1-(1-Alkenyl)-sn-glycero-3-phosphoethanolamine + H2O <=> Aldehyde + sn-Glycero-3-phosphoethanolamine (R03415, EC 3.3.2.2). Catalysed by alkenylglycerophosphocholine hydrolase: HPK19_17355.
2-Carboxy-2,5-dihydro-5-oxofuran-2-acetate <=> 2-Oxo-2,3-dihydrofuran-5-acetate. 2-Carboxy-2,5-dihydro-5-oxofuran-2-acetate <=> 2-Oxo-2,3-dihydrofuran-5-acetate + CO2 (R03470, EC 4.1.1.44). Catalysed by 4-carboxymuconolactone decarboxylase: HPK19_00015.
2',3'-Cyclic AMP <=> 3'-AMP. 2',3'-Cyclic AMP + H2O <=> 3'-AMP (R03537, EC 3.1.4.16). Catalysed by 2',3'-cyclic-nucleotide 2'-phosphodiesterase / 3'-nucleotidase / 5'-nucleotidase: HPK19_11325; 2',3'-cyclic-nucleotide 2'-phosphodiesterase: HPK19_09275.
3'-AMP <=> Adenosine. 3'-AMP + H2O <=> Adenosine + Orthophosphate (R01562, EC 3.1.3.6). Catalysed by 2',3'-cyclic-nucleotide 2'-phosphodiesterase / 3'-nucleotidase / 5'-nucleotidase: HPK19_11325.
2',3'-Cyclic UMP <=> 3'-UMP. 2',3'-Cyclic UMP + H2O <=> 3'-UMP (R03538, EC 3.1.4.16). Catalysed by 2',3'-cyclic-nucleotide 2'-phosphodiesterase / 3'-nucleotidase / 5'-nucleotidase: HPK19_11325; 2',3'-cyclic-nucleotide 2'-phosphodiesterase: HPK19_09275.
3'-UMP <=> Uridine. 3'-UMP + H2O <=> Uridine + Orthophosphate (R01877, EC 3.1.3.6). Catalysed by 2',3'-cyclic-nucleotide 2'-phosphodiesterase / 3'-nucleotidase / 5'-nucleotidase: HPK19_11325.
Carbamate <=> Carbamoyl phosphate. ATP + Carbamate <=> ADP + Carbamoyl phosphate (R01395, EC 2.7.2.2, 6.3.5.5). Catalysed by carbamate kinase: arcC; carbamoyl-phosphate synthase large subunit: carB; carbamoyl-phosphate synthase small subunit: carA.
D-Allose 6-phosphate <=> D-Allulose 6-phosphate (R09030, EC 5.3.1.6). Catalysed by ribose 5-phosphate isomerase B: rpiB.
L-Selenocysteine <=> L-Alanine + Hydrogen selenide. L-Selenocysteine + Reduced acceptor <=> Hydrogen selenide + L-Alanine + Acceptor (R03599, EC 4.4.1.16). Catalysed by cysteine desulfurase / selenocysteine lyase: HPK19_15165.
Selenophosphoric acid <=> L-Selenocysteinyl-tRNA(Sec). L-Seryl-tRNA(Sec) + Selenophosphoric acid <=> L-Selenocysteinyl-tRNA(Sec) + Orthophosphate (R08219, EC 2.9.1.1). Catalysed by L-seryl-tRNA(Ser) seleniumtransferase: HPK19_04765.
Aminoacetone <=> Methylglyoxal. Aminoacetone + H2O + Oxygen <=> Methylglyoxal + Ammonia + Hydrogen peroxide (R02529, EC 1.4.3.4). Catalysed by monoamine oxidase: HPK19_11835, HPK19_12785, HPK19_12970, HPK19_15545.
Glutaminyl-tRNA <=> L-Glutamyl-tRNA(Gln). Glutaminyl-tRNA + L-Glutamate + Orthophosphate + ADP <=> L-Glutamyl-tRNA(Gln) + L-Glutamine + ATP + H2O (R03905, EC 6.3.5.7). Catalysed by aspartyl-tRNA(Asn)/glutamyl-tRNA(Gln) amidotransferase subunit A: gatA (HPK19_19830); aspartyl-tRNA(Asn)/glutamyl-tRNA(Gln) amidotransferase subunit B: gatB (HPK19_19835); aspartyl-tRNA(Asn)/glutamyl-tRNA(Gln) amidotransferase subunit C: gatC (HPK19_19825).
L-Glutamyl-tRNA(Gln) <=> L-Glutamate. ATP + L-Glutamate + tRNA(Gln) <=> AMP + Diphosphate + L-Glutamyl-tRNA(Gln) (R03651, EC 6.1.1.24). Catalysed by nondiscriminating glutamyl-tRNA synthetase: HPK19_18460.
2',3'-Cyclic CMP <=> 3'-CMP. 2',3'-Cyclic CMP + H2O <=> 3'-CMP (R03929, EC 3.1.4.16). Catalysed by 2',3'-cyclic-nucleotide 2'-phosphodiesterase / 3'-nucleotidase / 5'-nucleotidase: HPK19_11325; 2',3'-cyclic-nucleotide 2'-phosphodiesterase: HPK19_09275.
3'-CMP <=> Cytidine. 3'-CMP + H2O <=> Cytidine + Orthophosphate (R02370, EC 3.1.3.6). Catalysed by 2',3'-cyclic-nucleotide 2'-phosphodiesterase / 3'-nucleotidase / 5'-nucleotidase: HPK19_11325.
2-Aminoethylphosphonate <=> Phosphonoacetaldehyde. 2-Aminoethylphosphonate + Pyruvate <=> Phosphonoacetaldehyde + L-Alanine (R04152, EC 2.6.1.37). Catalysed by 2-aminoethylphosphonate-pyruvate transaminase: phnW (HPK19_13065).
alpha-D-Galactosyl-(1->4)-beta-D-galactosyl-(1->4)-beta-D-glucosyl-(1<->1)-ceramide <=> Lactosylceramide. alpha-D-Galactosyl-(1->4)-beta-D-galactosyl-(1->4)-beta-D-glucosyl-(1<->1)-ceramide + H2O <=> D-Galactose + Lactosylceramide (R03618, EC 3.2.1.22). Catalysed by alpha-galactosidase: HPK19_08035, HPK19_08105.
2-Methylbut-2-enoyl-CoA <=> (S)-2-Methylbutanoyl-CoA. (S)-2-Methylbutanoyl-CoA + Acceptor <=> 2-Methylbut-2-enoyl-CoA + Reduced acceptor (R03172, EC 1.3.8.1, 1.3.8.7). Catalysed by butyryl-CoA dehydrogenase: HPK19_17135; acyl-CoA dehydrogenase: HPK19_06810, HPK19_07150, HPK19_07190, HPK19_11670.
5-Hydroxyindoleacetaldehyde <=> 5-Hydroxyindoleacetate. 5-Hydroxyindoleacetaldehyde + NAD+ + H2O <=> 5-Hydroxyindoleacetate + H+ + NADH (R04903, EC 1.2.1.3). Catalysed by aldehyde dehydrogenase (NAD+): HPK19_10805, HPK19_14095.
5-Hydroxykynurenamine <=> 4,6-Dihydroxyquinoline. 5-Hydroxykynurenamine + H2O + Oxygen <=> 4,6-Dihydroxyquinoline + Ammonia + Hydrogen peroxide + H2O (R04908, EC 1.4.3.4). Catalysed by monoamine oxidase: HPK19_11835, HPK19_12785, HPK19_12970, HPK19_15545.
L-Selenocysteine <=> L-Selenocystathionine. O-Phosphorylhomoserine + L-Selenocysteine <=> L-Selenocystathionine + Orthophosphate (R04944, EC 2.5.1.48). Catalysed by cystathionine gamma-synthase: HPK19_08855.
L-Selenocystathionine <=> Selenohomocysteine. L-Selenocystathionine + H2O <=> Selenohomocysteine + Ammonia + Pyruvate (R04941, EC 4.4.1.13). Catalysed by cysteine-S-conjugate beta-lyase: HPK19_02690, HPK19_08850; cysteine-S-conjugate beta-lyase: HPK19_08270, HPK19_21330.
Selenohomocysteine <=> L-Selenomethionine. Selenohomocysteine + 5-Methyltetrahydropteroyltri-L-glutamate <=> L-Selenomethionine + Tetrahydropteroyltri-L-glutamate (R09365, EC 2.1.1.13, 2.1.1.14). Catalysed by 5-methyltetrahydrofolate--homocysteine methyltransferase: metH; 5-methyltetrahydropteroyltriglutamate--homocysteine methyltransferase: metE; methionine synthase / methylenetetrahydrofolate reductase (NADH): HPK19_06610.
L-Selenomethionine <=> Methaneselenol. L-Selenomethionine + H2O <=> Methaneselenol + Ammonia + 2-Oxobutanoate (R04770, EC 4.4.1.11). Catalysed by methionine-gamma-lyase: megL.
L-Selenomethionine <=> Selenomethionyl-tRNA(Met). ATP + L-Selenomethionine + tRNA(Met) <=> AMP + Diphosphate + Selenomethionyl-tRNA(Met) (R04773, EC 6.1.1.10). Catalysed by methionyl-tRNA synthetase: metG (HPK19_18105), HPK19_22430.
L-Selenocysteine <=> L-Selenocystathionine. O-Succinyl-L-homoserine + L-Selenocysteine <=> L-Selenocystathionine + Succinate (R04946, EC 2.5.1.48). Catalysed by cystathionine gamma-synthase: HPK19_08855.
2',3'-Cyclic GMP <=> Guanosine 3'-phosphate. 2',3'-Cyclic GMP + H2O <=> Guanosine 3'-phosphate (R05135, EC 3.1.4.16). Catalysed by 2',3'-cyclic-nucleotide 2'-phosphodiesterase / 3'-nucleotidase / 5'-nucleotidase: HPK19_11325; 2',3'-cyclic-nucleotide 2'-phosphodiesterase: HPK19_09275.
Guanosine 3'-phosphate <=> Guanosine. Guanosine 3'-phosphate + H2O <=> Guanosine + Orthophosphate (R02148, EC 3.1.3.6). Catalysed by 2',3'-cyclic-nucleotide 2'-phosphodiesterase / 3'-nucleotidase / 5'-nucleotidase: HPK19_11325.
trans-3-Chloroacrylic acid <=> trans-3-Chloroallyl aldehyde. trans-3-Chloroallyl aldehyde + H2O <=> trans-3-Chloroacrylic acid + 2 H+ (R05237, EC 1.2.1.3). Catalysed by aldehyde dehydrogenase (NAD+): HPK19_10805, HPK19_14095.
trans-3-Chloroallyl aldehyde <=> trans-3-Chloro-2-propene-1-ol. trans-3-Chloro-2-propene-1-ol + NAD+ <=> trans-3-Chloroallyl aldehyde + NADH + H+ (R05233, EC 1.1.1.1). Catalysed by S-(hydroxymethyl)glutathione dehydrogenase / alcohol dehydrogenase: HPK19_14090; acetaldehyde dehydrogenase / alcohol dehydrogenase: adhE.
cis-3-Chloroacrylic acid <=> cis-3-Chloroallyl aldehyde. cis-3-Chloroallyl aldehyde + H2O <=> cis-3-Chloroacrylic acid + 2 H+ (R05238, EC 1.2.1.3). Catalysed by aldehyde dehydrogenase (NAD+): HPK19_10805, HPK19_14095.
cis-3-Chloroallyl aldehyde <=> cis-3-Chloro-2-propene-1-ol. cis-3-Chloro-2-propene-1-ol + NAD+ <=> cis-3-Chloroallyl aldehyde + NADH + H+ (R05234, EC 1.1.1.1). Catalysed by S-(hydroxymethyl)glutathione dehydrogenase / alcohol dehydrogenase: HPK19_14090; acetaldehyde dehydrogenase / alcohol dehydrogenase: adhE.
Chloroacetic acid <=> Chloroacetaldehyde. Chloroacetaldehyde + NAD+ + H2O <=> Chloroacetic acid + NADH + H+ (R05286, EC 1.2.1.3). Catalysed by aldehyde dehydrogenase (NAD+): HPK19_10805, HPK19_14095.
Chloroacetic acid <=> Glycolate. Chloroacetic acid + H2O <=> Glycolate + Hydrochloric acid (R05287, EC 3.8.1.2). Catalysed by 2-haloacid dehalogenase: HPK19_16285.
4-Chlorocatechol <=> 5-Chloro-2-hydroxymuconic semialdehyde. 4-Chlorocatechol + Oxygen <=> 5-Chloro-2-hydroxymuconic semialdehyde (R05406, EC 1.13.11.2). Catalysed by catechol 2,3-dioxygenase: HPK19_00965.
L-Allothreonine <=> Glycine. L-Allothreonine <=> Glycine + Acetaldehyde (R06171, EC 4.1.2.48). Catalysed by threonine aldolase: ltaE.
(R,R)-Tartaric acid <=> 2-Hydroxy-3-oxosuccinate. (R,R)-Tartaric acid + NAD+ <=> 2-Hydroxy-3-oxosuccinate + NADH + H+ (R06180, EC 1.1.1.93). Catalysed by tartrate dehydrogenase/decarboxylase / D-malate dehydrogenase: HPK19_13175.
(R)-Lipoate <=> Lipoyl-AMP. ATP + (R)-Lipoate <=> Diphosphate + Lipoyl-AMP (R07770, EC 6.3.1.20). Catalysed by lipoate---protein ligase: HPK19_12305.
1D-chiro-Inositol <=> 1-Keto-D-chiro-inositol. 1D-chiro-Inositol + NAD+ <=> 1-Keto-D-chiro-inositol + NADH + H+ (R09951, EC 1.1.1.369). Catalysed by myo-inositol 2-dehydrogenase / D-chiro-inositol 1-dehydrogenase: HPK19_00475, iolG.
scyllo-Inositol <=> 2,4,6/3,5-Pentahydroxycyclohexanone. scyllo-Inositol + NADP+ <=> 2,4,6/3,5-Pentahydroxycyclohexanone + NADPH + H+ (R09954, EC 1.1.1.371). Catalysed by scyllo-inositol 2-dehydrogenase (NADP+): HPK19_05365.
(S)-2-Aminobutanoate <=> 2-Oxobutanoate. (S)-2-Aminobutanoate + 2-Oxoglutarate <=> 2-Oxobutanoate + L-Glutamate (R10991, EC 2.6.1.42). Catalysed by branched-chain amino acid aminotransferase: ilvE.
(R)-Lipoate <=> Enzyme N6-(lipoyl)lysine. ATP + (R)-Lipoate + [Lipoyl-carrier protein]-L-lysine <=> Protein N6-(lipoyl)lysine + AMP + Diphosphate (R11143, EC 6.3.1.20). Catalysed by lipoate---protein ligase: HPK19_12305.
Acyl-[acyl-carrier protein] <=> Acyl phosphate. Acyl-[acyl-carrier protein] + Orthophosphate <=> Acyl phosphate + Acyl-carrier protein (R12240, EC 2.3.1.274). Catalysed by phosphate acyltransferase: plsX (HPK19_09665).
(R)-Lipoate <=> Lipoylprotein. ATP + (R)-Lipoate + Glycine cleavage system H <=> Lipoylprotein + AMP + Diphosphate (R12433, EC 6.3.1.20). Catalysed by lipoate---protein ligase: HPK19_12305.
Dihydrolipoate <=> Dihydrolipoyl-AMP. ATP + Dihydrolipoate <=> Dihydrolipoyl-AMP + Diphosphate (R12434). Catalysed by lipoate---protein ligase: HPK19_12305.
Acyl-[acyl-carrier protein] + Malonyl-[acyl-carrier protein] <=> 3-Oxoacyl-[acyl-carrier protein] + CO2 + Acyl-carrier protein (R02768, EC 2.3.1.179). Catalysed by 3-oxoacyl-[acyl-carrier-protein] synthase II: fabF.

Other genes on the map:
atpB (HPK19_16965): F-type H+-transporting ATPase subunit a [K02108]
atpF (HPK19_16955): F-type H+-transporting ATPase subunit b [K02109]
atpE (HPK19_16960): F-type H+-transporting ATPase subunit c [K02110]
HPK19_16945: F0F1 ATP synthase subunit alpha [K02111; EC 7.1.2.2, 7.2.2.1]
HPK19_04815: hypothetical protein [K02112; EC 7.1.2.2, 7.2.2.1]
atpD (HPK19_16935): F0F1 ATP synthase subunit beta [K02112; EC 7.1.2.2, 7.2.2.1]
HPK19_05305: b(o\/a)3-type cytochrome-c oxidase subunit 1 [K02274; EC 7.1.1.9]
ctaD (HPK19_10210): cytochrome c oxidase subunit I [K02274; EC 7.1.1.9]
HPK19_05310: cytochrome B5 [K02275; EC 7.1.1.9]
coxB (HPK19_10215): cytochrome c oxidase subunit II [K02275; EC 7.1.1.9]
HPK19_10205: cytochrome (ubi)quinol oxidase subunit III [K02276; EC 7.1.1.9]
ctaF (HPK19_10200): cytochrome c oxidase subunit IVB [K02277; EC 7.1.1.9]
nagB (HPK19_10565): glucosamine-6-phosphate deaminase [K02564; EC 3.5.99.6]
HPK19_15030: NAD(P)\/FAD-dependent oxidoreductase [K03885; EC 1.6.5.9]
HPK19_15050: NAD(P)/FAD-dependent oxidoreductase [K03885; EC 1.6.5.9]
HPK19_02955: ubiquinol-cytochrome c reductase iron-sulfur subunit [K03886; EC 7.1.1.8]
HPK19_02960: cytochrome b6 [K03887; EC 7.1.1.8]
HPK19_02965: cytochrome C oxidase Cbb3 [K03888; EC 7.1.1.8]
HPK19_03070: penicillin-binding protein [K05366; EC 2.4.99.28, 3.4.16.4]
HPK19_05435: PBP1A family penicillin-binding protein [K05366; EC 2.4.99.28, 3.4.16.4]
HPK19_02555: D-alanyl-D-alanine carboxypeptidase [K07258; EC 3.4.16.4]
HPK19_02670: D-alanyl-D-alanine carboxypeptidase [K07258; EC 3.4.16.4]
HPK19_10820: D-alanyl-D-alanine carboxypeptidase [K07258; EC 3.4.16.4]
HPK19_17955: D-alanyl-D-alanine carboxypeptidase [K07258; EC 3.4.16.4]
dacB (HPK19_00655): D-alanyl-D-alanine carboxypeptidase\/D-alanyl-D-alanine-endopeptidase [K07259; EC 3.4.16.4, 3.4.21.-]
HPK19_01320: M15 family metallopeptidase [K07260; EC 3.4.17.14]
HPK19_20240: M15 family metallopeptidase [K07260; EC 3.4.17.14]
HPK19_24235: M15 family metallopeptidase [K07260; EC 3.4.17.14]
HPK19_12335: PBP1A family penicillin-binding protein [K12555; EC 2.4.99.28, 3.4.16.4]
HPK19_14735: DoxX family protein [K16937; EC 1.8.5.2]
HPK19_17015: DoxX family protein [K16937; EC 1.8.5.2]
HPK19_14995: penicillin-binding protein [K18770; EC 2.4.99.28, 3.4.16.4]
HPK19_17220: hypothetical protein [K21464; EC 2.4.99.28, 3.4.16.4]
HPK19_01285: penicillin-binding protein 2 [K21465]
pbp4b (HPK19_24410): penicillin binding protein PBP4B [K21469; EC 3.4.16.4]

Name of this pathway: Metabolic pathways - Arthrobacter citreus
KEGG pathway acit01100

Modules complete in this genome:
Valine/isoleucine biosynthesis, pyruvate => valine / 2-oxobutanoate => isoleucine (M00019)
Serine biosynthesis, glycerate-3P => serine (M00020)
Cysteine biosynthesis, serine => cysteine (M00021)
Shikimate pathway, phosphoenolpyruvate + erythrose-4P => chorismate (M00022)
Tryptophan biosynthesis, chorismate => tryptophan (M00023)
Riboflavin biosynthesis, plants and bacteria, GTP => riboflavin/FMN/FAD (M00125)
Tetrahydrofolate biosynthesis, GTP => THF (M00126)
Histidine biosynthesis, PRPP => histidine (M00026)
Ornithine biosynthesis, glutamate => ornithine (M00028)
Pyrimidine degradation, uracil => beta-alanine, thymine => 3-aminoisobutanoate (M00046)
De novo purine biosynthesis, PRPP + glutamine => IMP (M00048)
Adenine ribonucleotide biosynthesis, IMP => ADP,ATP (M00049)
Guanine ribonucleotide biosynthesis, IMP => GDP,GTP (M00050)
Pyrimidine ribonucleotide biosynthesis, UMP => UDP/UTP,CDP/CTP (M00052)
Deoxyribonucleotide biosynthesis, ADP/GDP/CDP/UDP => dATP/dGTP/dCTP/dUTP (M00053)
Methionine salvage pathway (M00034)
beta-Oxidation, acyl-CoA synthesis (M00086)
Polyamine biosynthesis, arginine => agmatine => putrescine => spermidine (M00133)
GABA biosynthesis, eukaryotes, putrescine => GABA (M00135)
C1-unit interconversion, prokaryotes (M00140)
Histidine degradation, histidine => N-formiminoglutamate => glutamate (M00045)
Citrate cycle, first carbon oxidation, oxaloacetate => 2-oxoglutarate (M00010)
Citrate cycle, second carbon oxidation, 2-oxoglutarate => oxaloacetate (M00011)
Glyoxylate cycle (M00012)
Glycolysis, core module involving three-carbon compounds (M00002)
Gluconeogenesis, oxaloacetate => fructose-6P (M00003)
Pentose phosphate pathway (Pentose phosphate cycle) (M00004)
PRPP biosynthesis, ribose-5P => PRPP (M00005)
Pentose phosphate pathway, oxidative phase, glucose-6P => ribulose-5P (M00006)
Glycolysis (Embden-Meyerhof pathway), glucose => pyruvate (M00001)
NAD biosynthesis, aspartate => quinolinate => NAD (M00115)
Menaquinone biosynthesis, chorismate (+ polyprenyl-PP) => menaquinol (M00116)
Pantothenate biosynthesis, valine/L-aspartate => pantothenate (M00119)
Pentose phosphate pathway, non-oxidative phase, fructose-6P => ribose-5P (M00007)
Methionine biosynthesis, aspartate => homoserine => methionine (M00017)
Threonine biosynthesis, aspartate => homoserine => threonine (M00018)
Coenzyme A biosynthesis, pantothenate => CoA (M00120)
Cytochrome bc1 complex respiratory unit (M00151)
Cytochrome c oxidase, prokaryotes (M00155)
UDP-Glc biosynthesis, Glc => UDP-Glc (M00549)
Glycine cleavage system (M00621)
Cytochrome aa3-600 menaquinol oxidase (M00416)
Isoleucine biosynthesis, threonine => 2-oxobutanoate => isoleucine (M00570)
Catechol meta-cleavage, catechol => acetyl-CoA / 4-methylcatechol => propanoyl-CoA (M00569)
F-type ATPase, prokaryotes and chloroplasts (M00157)
Phosphate acetyltransferase-acetate kinase pathway, acetyl-CoA => acetate (M00579)
Leucine biosynthesis, 2-oxoisovalerate => 2-oxoisocaproate (M00432)
Fatty acid biosynthesis, elongation (M00083)
Pyruvate oxidation, pyruvate => acetyl-CoA (M00307)
beta-Oxidation (M00087)
Phosphatidylethanolamine (PE) biosynthesis, PA => PS => PE (M00093)
Arginine biosynthesis, ornithine => arginine (M00844)
Siroheme biosynthesis, glutamyl-tRNA => siroheme (M00846)
dTDP-L-Rha biosynthesis, Glc-1P => dTDP-L-Rha (M00793)
Glycogen biosynthesis, glucose-1P => glycogen/starch (M00854)
Lipoic acid biosynthesis, animals and bacteria, octanoyl-ACP => dihydrolipoyl-H => dihydrolipoyl-E2 (M00883)
Molybdenum cofactor biosynthesis, GTP => molybdenum cofactor (M00880)
Proline degradation, proline => glutamate (M00970)
Proline metabolism (M00972)
Heme biosynthesis, bacteria, glutamyl-tRNA => coproporphyrin III => heme (M00926)
UDP-GlcNAc biosynthesis, prokaryotes, Fru-6P => UDP-GlcNAc (M00909)
Pyridoxal phosphate biosynthesis, R5P + glyceraldehyde-3P + glutamine => pyridoxal-P (M00916)
Thiamine salvage pathway, HMP/HET => TMP (M00899)
UDP-MurNAc biosynthesis, Fru-6P => UDP-MurNAc (M00995)
PreQ1 biosynthesis, GTP => 7-Aminomethyl-7-deazaguanine (M00988)
UDP-GlcA/GalA biosynthesis, UDP-Glc => UDP-GlcA => UDP-GalA (M00999)
UDP-ManNAcA biosynthesis, UDP-GlcNAc => UDP-ManNAcA (M01014)

Related pathways:
Glycolysis / Gluconeogenesis; Citrate cycle (TCA cycle); Pentose phosphate pathway; Pentose and glucuronate interconversions; Fructose and mannose metabolism; Galactose metabolism; Ascorbate and aldarate metabolism; Fatty acid biosynthesis; Fatty acid degradation; Ubiquinone and other terpenoid-quinone biosynthesis; Oxidative phosphorylation; Arginine biosynthesis; Purine metabolism; Pyrimidine metabolism; Alanine, aspartate and glutamate metabolism; Glycine, serine and threonine metabolism; Monobactam biosynthesis; Cysteine and methionine metabolism; Valine, leucine and isoleucine degradation; Valine, leucine and isoleucine biosynthesis; Lysine biosynthesis; Lysine degradation; Arginine and proline metabolism; Histidine metabolism; Tyrosine metabolism; Phenylalanine metabolism; Chlorocyclohexane and chlorobenzene degradation; Benzoate degradation; Tryptophan metabolism; Phenylalanine, tyrosine and tryptophan biosynthesis; Novobiocin biosynthesis; beta-Alanine metabolism; Taurine and hypotaurine metabolism; Phosphonate and phosphinate metabolism; Selenocompound metabolism; Cyanoamino acid metabolism; D-Amino acid metabolism; Glutathione metabolism; Starch and sucrose metabolism; Other glycan degradation; Amino sugar and nucleotide sugar metabolism; Streptomycin biosynthesis; Polyketide sugar unit biosynthesis; Acarbose and validamycin biosynthesis; O-Antigen nucleotide sugar biosynthesis; Exopolysaccharide biosynthesis; Peptidoglycan biosynthesis; Teichoic acid biosynthesis; Glycerolipid metabolism; Inositol phosphate metabolism; Glycerophospholipid metabolism; Ether lipid metabolism; alpha-Linolenic acid metabolism; Sphingolipid metabolism; Pyruvate metabolism; Dioxin degradation; Xylene degradation; Chloroalkane and chloroalkene degradation; Naphthalene degradation; Aminobenzoate degradation; Glyoxylate and dicarboxylate metabolism; Nitrotoluene degradation; Propanoate metabolism; Styrene degradation; Butanoate metabolism; C5-Branched dibasic acid metabolism; One carbon pool by folate; Methane metabolism; Carbon fixation by Calvin cycle; Other carbon fixation pathways; Thiamine metabolism; Riboflavin metabolism; Vitamin B6 metabolism; Nicotinate and nicotinamide metabolism; Pantothenate and CoA biosynthesis; Biotin metabolism; Lipoic acid metabolism; Folate biosynthesis; Porphyrin metabolism; Terpenoid backbone biosynthesis; Limonene degradation; Pinene, camphor and geraniol degradation; Nitrogen metabolism; Sulfur metabolism; Biosynthesis of various plant secondary metabolites
